One subsystem of 1262886.0 (lanl/friendlyNets), a genome-scale metabolic model of Eubacterium sp. CAG:251: 3 reactions and 5 genes.
The model file names no subsystems; reactions are grouped by the subsystem or pathway that their identifiers have in BiGG, VMH, KEGG or MetaCyc, so a group may be only a fragment of its pathway.

- Sedoheptulose 1,7-bisphosphate <-> D-Erythrose4-phosphate + Glycerone-phosphate in the cytosol. Sedoheptulose 1,7-bisphosphate D-glyceraldehyde-3-phosphate-lyase (EC 4.1.2.-, 4.1.2.13), encoded by CDC33165.1.
- D-fructose-6-phosphate + Glyceraldehyde3-phosphate <-> D-Xylulose5-phosphate + D-Erythrose4-phosphate in the cytosol. D-Fructose 6-phosphate:D-glyceraldehyde-3-phosphate glycolaldehyde transferase (EC 2.2.1.1), encoded by CDC32478.1 or CDC33114.1 or CDC32479.1 or CDC33113.1.
- H2O + Sedoheptulose 1,7-bisphosphate -> Phosphate + Sedoheptulose7-phosphate in the cytosol. Sedoheptulose 1,7-bisphosphate 1-phosphohydrolase (EC 3.1.3.11, 3.1.3.37), no gene assigned.

Subsystem: Carbon fixation in photosynthetic organisms